One subsystem of GCA_900637515.1 (dienerlab/2026_strain_course), a genome-scale metabolic model of an organism or community that the file does not name: 3 reactions and 1 gene.

reaction | equation | compartment | EC | gene rule | PMID
3-oxoadipate:NAD+ oxidoreductase | H+ + NADH + Maleylacetate → NAD + 3-Oxoadipate | cytosol | 1.3.1.32 | LR134375_1_1434 | -
3-oxoadipate:NADP+ oxidoreductase | H+ + NADPH + Maleylacetate → NADP + 3-Oxoadipate | cytosol | 1.3.1.32 | LR134375_1_1434 | -
maleylacetate reductase | H+ + NADH + 5-Methylmaleylacetate → NAD + 2-Methyl-3-oxoadipate | cytosol | 1.3.1.32 | LR134375_1_1434 | -

Subsystem: 3,5-dichlorocatechol degradation